One subsystem of SRR9222392.asm1 (Gibbons-Lab/2021_microbiome_course_data), a genome-scale metabolic model of an organism or community that the file does not name: 12 reactions and 7 genes.
The model file names no subsystems; reactions are grouped by the subsystem or pathway that their identifiers have in BiGG, VMH, KEGG or MetaCyc, so a group may be only a fragment of its pathway.

reaction | equation | compartment | EC | gene rule | PMID
Tetrahydrodipicolinate acetyltransferase | Acetyl-CoA + H2O + 2,3,4,5-Tetrahydrodipicolinate <-> N Acetyl L 2 amino 6 oxopimelate + CoA | cytosol | 2.3.1.-, 2.3.1.89 | k79_699_160 | -
Acetyl L L diaminopimelate aminotransferase | N Acetyl L 2 amino 6 oxopimelate + L-Glutamate -> N6 Acetyl LL 2 6 diaminopimelate + 2-Oxoglutarate | cytosol | - | k79_286_8 | -
N6 acetyl LL 2 6 diaminoheptanedioate amidohydrolase | N6 Acetyl LL 2 6 diaminopimelate + H2O <-> LL-2,6-Diaminoheptanedioate + Acetate | cytosol | - | k79_403_122 | -
3 hydroxyisobutyryl CoA hydrolase | H2O + S 3 Hydroxyisobutyryl CoA C25H38N7O18P3S -> 3-Hydroxy-2-methylpropanoate + CoA + 2 H+ | cytosol | 3.1.2.4 | - | -
3 hydroxyisobutyrate dehydrogenase | 3-Hydroxy-2-methylpropanoate + NAD+ -> 2-Methyl-3-oxopropanoate + H+ + NADH | cytosol | - | k79_719_67 | -
Imidazole glycerol 3 phosphate synthase | L-Glutamine + 5-[(5-phospho-1-deoxyribulos-1-ylamino)methylideneamino]-1-(5-phosphoribosyl)imidazole-4-carboxamide -> 5-Amino-1-(5-Phospho-D-ribosyl)imidazole-4-carboxamide + D-erythro-1-(Imidazol-4-yl)glycerol 3-phosphate + L-Glutamate + H+ | cytosol | 2.4.2.-, 4.1.3.- | - | -
Imidazolonepropionase | 4-Imidazolone-5-propanoate + H2O -> N-Formimidoyl-L-glutamate | cytosol | 3.5.2.7 | k79_868_94 | -
Sulfinoalanine decarboxylase | L-Cysteate + H+ -> CO2 + Taurine | cytosol | 4.1.1.15, 4.1.1.29 | - | -
L methionine R oxide reductase  trdrd | L methionine R oxide + Reduced thioredoxin -> H2O + L-Methionine + Oxidized thioredoxin | cytosol | - | k79_343_58 | -
L methionine R oxide  H2O2 | Hydrogen peroxide + L-Methionine -> H2O + L methionine R oxide | cytosol | - | k79_343_58 | -
L methionine S oxide reductase  H2O2 | Hydrogen peroxide + L-Methionine -> H2O + L Methionine S oxide | cytosol | - | k79_797_138 | -
L methionine S oxide reductase  trdrd | L Methionine S oxide + Reduced thioredoxin -> H2O + L-Methionine + Oxidized thioredoxin | cytosol | 1.8.4.13, 1.8.4.14 | k79_343_58 or k79_797_138 | -

Subsystem: Amino acids and related molecules